Path2Models BMID000000140655: Aflatoxin biosynthesis
Organism: Synechococcus sp. (strain CC9311)
1 reaction and 4 genes.
The model assigns no subsystems; reactions are grouped by the KEGG pathway of their KEGG reaction, so a group may be only a fragment of its pathway. Arrows are two-way because the pipeline did not curate directions.

- H(+) + malonyl-CoA(5-) + ADP + phosphate <-> acetyl-CoA(4-) + ATP + bicarbonate in the intracellular. Acetyl-CoA:carbon-dioxide ligase (ADP-forming) (EC 6.4.1.2), encoded by sync_0033 or sync_1707 or sync_1988 or sync_2459.

Genes: sync_0033, sync_1707, sync_1988, sync_2459